One subsystem of KBase model GCF_000612685.1, a genome-scale metabolic model of Castellaniella defragrans 65Phen: 8 reactions and 7 genes.
The model file names no subsystems; reactions are grouped by the subsystem or pathway that their identifiers have in BiGG, VMH, KEGG or MetaCyc, so a group may be only a fragment of its pathway.

- 1-deoxy-D-xylulose5-phosphate + 3-Amino-2-oxopropyl phosphate -> 2 H2O + Phosphate + H+ + Pyridoxine phosphate in the cytosol. pyridoxine 5'-phosphate synthase (EC 2.6.99.2), encoded by BN940_RS09400.
- O2 + Pyridoxine phosphate -> Pyridoxal phosphate + H2O2 in the cytosol. Pyridoxine 5-phosphate:oxygen oxidoreductase (deaminating) (EC 1.4.3.5), encoded by BN940_RS14220.
- H2O + NAD + D-Erythrose4-phosphate -> NADH + 2 H+ + 4-Phosphoerythronate in the cytosol. D-erythrose 4-phosphate:NAD+ oxidoreductase (EC 1.2.1.72), encoded by BN940_RS14765 or BN940_RS09970.
- H2O + O2 + Pyridoxamine phosphate -> NH3 + Pyridoxal phosphate + H2O2 in the cytosol. Pyridoxamine-5'-phosphate:oxygen oxidoreductase (deaminating) (EC 1.4.3.5), encoded by BN940_RS14220.
- NAD + 4-(Phosphonooxy)-threonine <-> NADH + H+ + 2-Amino-3-oxo-4-phosphonooxybutyrate in the cytosol. NAD-dependent threonine 4-phosphate dehydrogenase (EC 1.1.1.262), encoded by BN940_RS12075.
- H2O + 4-(Phosphonooxy)-threonine -> Phosphate + 4-Hydroxy-L-threonine in the cytosol. O-Phospho-4-hydroxy-L-threonine phospho-lyase (adding water) (EC 4.2.3.1), encoded by BN940_RS12035.
- 2-Oxoglutarate + 4-(Phosphonooxy)-threonine <-> L-Glutamate + 2-Oxo-3-hydroxy-4-phosphobutanoate in the cytosol. O-Phospho-4-hydroxy-L-threonine:2-oxoglutarate aminotransferase (EC 2.6.1.52), encoded by BN940_RS06860.
- L-Glutamine + Glyceraldehyde3-phosphate + D-Ribulose5-phosphate -> 3 H2O + Phosphate + Pyridoxal phosphate + L-Glutamate + H+ in the cytosol. Pyridoxal 5-phosphate synthase, no gene assigned.

Subsystem: Vitamin B6 metabolism